One subsystem of Path2Models BMID000000140705, a genome-scale metabolic model of Meiothermus ruber (strain ATCC 35948 / DSM 1279 / VKM B-1258 / 21): 18 reactions and 24 genes.
The model assigns no subsystems; reactions are grouped by the KEGG pathway of their KEGG reaction, so a group may be only a fragment of its pathway. Arrows are two-way because the pipeline did not curate directions.

- H(+) + 2 pyruvate <=> CO(2) + 2-acetyllactate in the intracellular. pyruvate:pyruvate acetaldehydetransferase (decarboxylating) (EC 2.2.1.6, 4.1.3.18), encoded by Mrub_1908 or Mrub_1909 or MetaCyc_GI6U_1951_MONOMER or MetaCyc_GI6U_1952_MONOMER. KEGG R00006, R00226.
- H(+) + 2-acetyllactate + NADPH <=> NADP(+) + 2,3-dihydroxy-3-methylbutanoate in the intracellular. 2,3-Dihydroxy-3-methylbutanoate:NADP+ oxidoreductase (isomerizing) (EC 1.1.1.86), encoded by Mrub_1907 or MetaCyc_GI6U_1950_MONOMER. KEGG R03051, R04439.
- 2,3-dihydroxy-3-methylbutanoate <=> H2O + 3-methyl-2-oxobutanoate in the intracellular. 2,3-Dihydroxy-3-methylbutanoate hydro-lyase (EC 4.2.1.9), encoded by Mrub_1844 or MetaCyc_GI6U_1887_MONOMER. KEGG R01209, R04441.
- 3-methyl-2-oxobutanoate + L-glutamate <=> L-valine zwitterion + 2-oxoglutarate in the intracellular. L-Valine:2-oxoglutarate aminotransferase (EC 2.6.1.42, 2.6.1.6), encoded by Mrub_2994 or MetaCyc_GI6U_3048_MONOMER. KEGG R01214.
- H(+) + uracil + NADPH <=> NADP(+) + 5,6-dihydrouracil in the intracellular. 5,6-Dihydrouracil:NADP+ oxidoreductase (EC 1.3.1.1, 1.3.1.2), encoded by MetaCyc_GI6U_1932_MONOMER. KEGG R00978.
- H2O + 5,6-dihydrouracil <=> H(+) + N-carbamoyl-beta-alaninate in the intracellular. 5,6-Dihydrouracil amidohydrolase (EC 3.5.2.2), encoded by Mrub_1888 or MetaCyc_GI6U_1931_MONOMER. KEGG R02269.
- 2 H(+) + H2O + N-carbamoyl-beta-alaninate <=> CO(2) + beta-alanine zwitterion + NH4(+) in the intracellular. N-Carbamoyl-beta-alanine amidohydrolase (EC 3.5.1.6), encoded by MetaCyc_GI6U_70_MONOMER. KEGG R00905.
- H(+) + N-[(R)-4-phosphonatopantothenoyl]-L-cysteinate <=> CO(2) + D-pantetheine 4'-phosphate in the intracellular. N-[(R)-4'-Phosphopantothenoyl]-L-cysteine carboxy-lyase (EC 4.1.1.36), encoded by Mrub_2047 or MetaCyc_GI6U_2091_MONOMER. KEGG R03269.
- H(+) + D-pantetheine 4'-phosphate + ADP <=> pantetheine + ATP in the intracellular. ATP:pantothenate 4'-phosphotransferase (EC 2.7.1.33, 2.7.1.34), encoded by Mrub_1085 or Mrub_2048. KEGG R02971.
- H(+) + ATP + D-pantetheine 4'-phosphate <=> diphosphate(3-) + 3'-dephospho-CoA(2-) in the intracellular. ATP:pantetheine-4'-phosphate adenylyltransferase (EC 2.7.7.3), encoded by Mrub_1372 or MetaCyc_GI6U_1404_MONOMER. KEGG R03035.
- H(+) + CoA + ADP <=> ATP + 3'-dephospho-CoA(2-) in the intracellular. ATP:dephospho-CoA 3'-phosphotransferase (EC 2.7.1.24), encoded by Mrub_1583 or MetaCyc_GI6U_1623_MONOMER. KEGG R00130.
- H2O + 3'-dephospho-CoA(2-) <=> 2 H(+) + AMP + D-pantetheine 4'-phosphate in the intracellular. Dephospho-CoA nucleotidohydrolase (EC 3.6.1.9), encoded by Mrub_1372. KEGG R03036.
- H2O + holo-[acyl-carrier protein] <=> apo-[acyl-carrier protein] + D-pantetheine 4'-phosphate in the intracellular. [Acyl-carrier-protein] 4'-pantetheine-phosphohydrolase (EC 3.1.4.14), no gene assigned. KEGG R01623.
- CoA + apo-[acyl-carrier protein] <=> adenosine 3',5'-bisphosphate + holo-[acyl-carrier protein] in the intracellular. CoA:apo-[acyl-carrier-protein] pantetheinephosphotransferase (EC 2.7.8.-, 2.7.8.7), encoded by Mrub_1307 or MetaCyc_GI6U_1337_MONOMER. KEGG R01625.
- H(+) + diphosphate(3-) + AMP + N-[(R)-4-phosphonatopantothenoyl]-L-cysteinate <=> ATP + (R)-4'-phosphopantothenate + L-cysteine zwitterion in the intracellular. (R)-4'-Phosphopantothenate:L-cysteine ligase (EC 6.3.2.5), encoded by Mrub_2047. KEGG R04230.
- (R)-4'-phosphopantothenate + L-cysteine zwitterion + CTP(3-) <=> H(+) + diphosphate(3-) + CMP + N-[(R)-4-phosphonatopantothenoyl]-L-cysteinate in the intracellular. (R)-4'-Phosphopantothenate:L-cysteine ligase (EC 6.3.2.5), encoded by Mrub_2047 or MetaCyc_GI6U_2091_MONOMER. KEGG R04231.
- H(+) + N-[(R)-4-phosphonatopantothenoyl]-L-cysteinate + ADP <=> ATP + N-[(R)-pantothenoyl]-L-cysteinate in the intracellular. ATP:pantothenate 4'-phosphotransferase (EC 2.7.1.33), encoded by Mrub_1085 or Mrub_2048. KEGG R04391.
- H(+) + (R)-4'-phosphopantothenate + ADP <=> ATP + (R)-pantothenate in the intracellular. ATP:pantothenate 4'-phosphotransferase (EC 2.7.1.33), encoded by Mrub_1085 or Mrub_2048. KEGG R03018.

Subsystem: Pantothenate and CoA biosynthesis